A KEGG organism pathway
Organism: Heyndrickxia coagulans DSM 1 = ATCC 7050 (Prokaryotes > Bacteria > Bacilli > Heyndrickxia)
The steps and any description are KEGG's general ones. This genome's genes are matched to them by orthology.

[Reaction sequence 1]
Step 1: Chorismate <=> Isochorismate (R01717, EC 5.4.4.2). Catalysed by menaquinone-specific isochorismate synthase: BF29_1163.
Step 2: Isochorismate => 2-Succinyl-5-enolpyruvyl-6-hydroxy-3-cyclohexene-1-carboxylate. Isochorismate + 2-Oxoglutarate <=> 2-Succinyl-5-enolpyruvyl-6-hydroxy-3-cyclohexene-1-carboxylate + CO2 (R08165, EC 2.2.1.9). Catalysed by 2-succinyl-5-enolpyruvyl-6-hydroxy-3-cyclohexene-1-carboxylate synthase: menD (BF29_1162).
Step 3: 2-Succinyl-5-enolpyruvyl-6-hydroxy-3-cyclohexene-1-carboxylate => (1R,6R)-6-Hydroxy-2-succinylcyclohexa-2,4-diene-1-carboxylate. 2-Succinyl-5-enolpyruvyl-6-hydroxy-3-cyclohexene-1-carboxylate <=> (1R,6R)-6-Hydroxy-2-succinylcyclohexa-2,4-diene-1-carboxylate + Pyruvate (R08166, EC 4.2.99.20). Catalysed by 2-succinyl-6-hydroxy-2,4-cyclohexadiene-1-carboxylate synthase: menH (BF29_1161).
Step 4: (1R,6R)-6-Hydroxy-2-succinylcyclohexa-2,4-diene-1-carboxylate => 2-Succinylbenzoate. 2-Succinylbenzoate + H2O <=> (1R,6R)-6-Hydroxy-2-succinylcyclohexa-2,4-diene-1-carboxylate (R04031, EC 4.2.1.113). Catalysed by o-succinylbenzoate synthase: menC (BF29_1158), menC (BF29_2125).
Step 5: 2-Succinylbenzoate => 2-Succinylbenzoyl-CoA. ATP + 2-Succinylbenzoate + CoA <=> AMP + Diphosphate + 2-Succinylbenzoyl-CoA (R04030, EC 6.2.1.26). Catalysed by o-succinylbenzoate---CoA ligase: menE (BF29_1159).
Step 6: 2-Succinylbenzoyl-CoA <=> 1,4-Dihydroxy-2-naphthoyl-CoA. 2-Succinylbenzoyl-CoA <=> 1,4-Dihydroxy-2-naphthoyl-CoA + H2O (R07263, EC 4.1.3.36). Catalysed by naphthoate synthase: menB (BF29_1160).
Step 7: 1,4-Dihydroxy-2-naphthoyl-CoA => 1,4-Dihydroxy-2-naphthoate. 1,4-Dihydroxy-2-naphthoyl-CoA + H2O <=> 1,4-Dihydroxy-2-naphthoate + CoA (R07262, EC 3.1.2.28). Catalysed by 1,4-dihydroxy-2-naphthoyl-CoA hydrolase: BF29_1259.
Step 8: 1,4-Dihydroxy-2-naphthoate + all-trans-Polyprenyl diphosphate => Demethylmenaquinol. all-trans-Polyprenyl diphosphate + 1,4-Dihydroxy-2-naphthoate <=> Demethylmenaquinol + Diphosphate + CO2 (R10757, EC 2.5.1.74). Catalysed by 1,4-dihydroxy-2-naphthoate polyprenyltransferase: menA (BF29_1164).
Step 9: Demethylmenaquinol => Menaquinol. Demethylmenaquinol + S-Adenosyl-L-methionine <=> Menaquinol + S-Adenosyl-L-homocysteine (R09736, EC 2.1.1.163). Catalysed by demethylmenaquinone methyltransferase / 2-methoxy-6-polyprenyl-1,4-benzoquinol methylase: ubiE (BF29_609).

[Further reactions]
* 2-Methoxy-6-all-trans-polyprenyl-1,4-benzoquinol => 5-Methoxy-2-methyl-3-(all-trans-polyprenyl)benzene-1,4-diol. S-Adenosyl-L-methionine + 2-Methoxy-6-all-trans-polyprenyl-1,4-benzoquinol <=> S-Adenosyl-L-homocysteine + 5-Methoxy-2-methyl-3-(all-trans-polyprenyl)benzene-1,4-diol (R09737, EC 2.1.1.201). Catalysed by demethylmenaquinone methyltransferase / 2-methoxy-6-polyprenyl-1,4-benzoquinol methylase: ubiE.
* 2-Polyprenyl-6-methoxy-1,4-benzoquinone + S-Adenosyl-L-methionine <=> 2-Polyprenyl-3-methyl-6-methoxy-1,4-benzoquinone + S-Adenosyl-L-homocysteine (R08774). Catalysed by demethylmenaquinone methyltransferase / 2-methoxy-6-polyprenyl-1,4-benzoquinol methylase: ubiE.

The pathway described above: Ubiquinone and other terpenoid-quinone biosynthesis - Heyndrickxia coagulans DSM 1 = ATCC 7050
KEGG pathway bcoa00130
Class: Metabolism > Metabolism of cofactors and vitamins

[Modules complete in this genome]
* Menaquinone biosynthesis, chorismate (+ polyprenyl-PP) => menaquinol (M00116)
